SGB_006 (petemeng/metagenomics-best-practices): acyl-[acyl-carrier protein] thioesterase pathway
Organism: an organism or community that the file does not name
6 reactions and 2 genes.

1. Dodecanoyl-[acyl-carrier-protein] hydrolase, EC 3.1.2.21
   H2O + Dodecanoyl-ACP => H+ + ACP + ddca  (cytosol)
   Genes: SGB_006__k141_6184_4 or SGB_006__k141_8235_1
   KEGG R04014; MetaNetX MNXR108591

2. fatty-acyl-ACP hydrolase, EC 3.1.2.14
   H2O + Decanoyl-ACP => H+ + ACP + Decanoate  (cytosol)
   KEGG R08158; MetaNetX MNXR111735

3. fatty-acyl-ACP hydrolase, EC 3.1.2.14
   H2O + Myristoyl-ACP => H+ + ACP + Myristic acid  (cytosol)
   KEGG R08159; MetaNetX MNXR111736

4. fatty-acyl-ACP hydrolase, EC 3.1.2.14
   H2O + Octanoyl-ACP => H+ + ACP + octanoate  (cytosol)
   KEGG R08157; MetaNetX MNXR111734

5. fatty-acyl-ACP hydrolase, EC 3.1.2.14
   H2O + Octadecanoyl-ACP => H+ + ACP + ocdca  (cytosol)

6. RXN-9548, EC 3.1.2.14
   H2O + Stearoyl-[acyl-carrier protein] => H+ + ACP + ocdca  (cytosol)

Genes: SGB_006__k141_6184_4, SGB_006__k141_8235_1